Fatty acid activation in Dehalobacterium formicoaceticum DMC
Subsystem of EMBL GEMs Dehalobacterium formicoaceticum DMC, a genome-scale metabolic model of Dehalobacterium formicoaceticum DMC. It holds 3 reactions and 2 genes.
The model file names no subsystems; reactions are grouped by the subsystem or pathway that their identifiers have in BiGG, VMH, KEGG or MetaCyc, so a group may be only a fragment of its pathway.

reaction | equation | compartment | EC | gene rule | PMID
Fatty acid  CoA ligase  hexadecanoate | ATP + CoA + Hexadecanoate (n-C16:0) → AMP + Palmitoyl-CoA (n-C16:0CoA) + Diphosphate | cytosol | 6.2.1.3 | WP_089610540.1 or WP_089611698.1 | -
Fatty acid  CoA ligase  hexadecenoate | ATP + CoA + Hexadecenoate (n-C16:1) → AMP + Hexadecenoyl-CoA (n-C16:1CoA) + Diphosphate | cytosol | - | WP_089611698.1 | -
Fatty acid  CoA ligase  octadecenoate | ATP + CoA + Octadecenoate (n-C18:1) → AMP + Octadecenoyl-CoA (n-C18:1CoA) + Diphosphate | cytosol | - | WP_089611698.1 | -

Genes: WP_089610540.1, WP_089611698.1